One subsystem of Path2Models BMID000000142594, a genome-scale metabolic model of Pseudomonas aeruginosa B136-33: 60 reactions and 73 genes.
The model assigns no subsystems; reactions are grouped by the KEGG pathway of their KEGG reaction, so a group may be only a fragment of its pathway. Arrows are two-way because the pipeline did not curate directions.

- H(+) + L-glutamine zwitterion + ADP + phosphate ⇌ NH4(+) + ATP + L-glutamate in the intracellular. L-Glutamate:ammonia ligase (ADP-forming) (EC 6.3.1.2), encoded by G655_01490 or G655_01500 or G655_07980 or G655_14905 or G655_17385 or G655_26945 or G655_28950 or G655_29025 or G655_17020 or G655_18480. KEGG R00253.
- H2O + NAD(+) + L-glutamate ⇌ H(+) + NADH(2-) + NH4(+) + 2-oxoglutarate in the intracellular. L-glutamate:NAD+ oxidoreductase (deaminating) (EC 1.4.1.2, 1.4.1.3, 1.4.1.4), encoded by G655_09460 or G655_24175 or G655_02240 or G655_26525 or G655_26530. KEGG R00243.
- H2O + NADP(+) + L-glutamate ⇌ H(+) + NH4(+) + 2-oxoglutarate + NADPH in the intracellular. L-Glutamate:NADP+ oxidoreductase (deaminating) (EC 1.4.1.13, 1.4.1.2, 1.4.1.3, 1.4.1.4), encoded by G655_24175 or G655_02240 or G655_09460 or G655_26525 or G655_26530. KEGG R00248.
- 2-oxoglutarate + N(2)-acetyl-L-ornithine zwitterion ⇌ 2-acetamido-5-oxopentanoate + L-glutamate in the intracellular. N2-Acetyl-L-ornithine:2-oxoglutarate aminotransferase (EC 2.6.1.11), encoded by G655_02685 or G655_20875. KEGG R02283.
- H(+) + N-acetyl-L-gamma-glutamyl phosphate(3-) + NADPH ⇌ 2-acetamido-5-oxopentanoate + NADP(+) + phosphate in the intracellular. N-acetyl-L-glutamate-5-semialdehyde:NADP+ 5-oxidoreductase (phosphrylating) (EC 1.2.1.38), encoded by G655_03265. KEGG R03443.
- 2 H2O + (S)-1-pyrroline-5-carboxylate + NADP(+) ⇌ H(+) + NADPH + L-glutamate in the intracellular. (S)-1-pyrroline-5-carboxylate:NADP+ oxidoreductase (EC 1.5.1.12), encoded by G655_21455. KEGG R00708.
- H2O + L-glutamine zwitterion ⇌ NH4(+) + L-glutamate in the intracellular. L-Glutamine amidohydrolase (EC 1.4.1.13, 1.4.7.1, 3.5.1.2, 3.5.1.38, 4.3.3.6, 6.3.5.4, 6.3.5.5), encoded by G655_17020 or G655_18480 or G655_01490 or G655_01500 or G655_07980 or G655_14905 or G655_17385 or G655_26945 or G655_28950 or G655_29025. KEGG R00256.
- 2 H2O + (S)-1-pyrroline-5-carboxylate + NAD(+) ⇌ H(+) + NADH(2-) + L-glutamate in the intracellular. (S)-1-pyrroline-5-carboxylate:NAD+ oxidoreductase (EC 1.5.1.-, 1.5.1.12), encoded by G655_21455. KEGG R00707.
- H(+) + CoA + N-acetyl-L-glutamate(2-) ⇌ acetyl-CoA(4-) + L-glutamate in the intracellular. acetyl-CoA:L-glutamate N-acetyltransferase (EC 2.1.4.1, 2.3.1.1), encoded by G655_22640 or G655_27395. KEGG R00259.
- H(+) + N-acetylputrescinium + CoA ⇌ putrescine + acetyl-CoA(4-) in the intracellular. acetyl-CoA:putrescine N-acetyltransferase (EC 2.3.1.57), encoded by G655_04130. KEGG R01154.
- H(+) + spermidine(3+) + 5'-S-methyl-5'-thioadenosine ⇌ putrescine + S-adenosylmethioninaminium in the intracellular. S-adenosylmethioninamine:putrescine 3-aminopropyltransferase (EC 2.5.1.16), encoded by G655_16745 or G655_25150. KEGG R01920.
- H(+) + S-adenosyl-L-methionine ⇌ CO(2) + S-adenosylmethioninaminium in the intracellular. S-adenosyl-L-methionine carboxy-lyase [(5-deoxy-5-adenosyl)(3-aminopropyl)methylsulfonium-forming] (EC 4.1.1.50), encoded by G655_03225 or G655_25145. KEGG R00178.
- H(+) + 5'-S-methyl-5'-thioadenosine + spermine(4+) ⇌ spermidine(3+) + S-adenosylmethioninaminium in the intracellular. S-adenosylmethioninamine:spermidine 3-aminopropyltransferase (EC 2.5.1.16, 2.5.1.22), encoded by G655_16745 or G655_25150. KEGG R02869.
- AH2 + propane-1,3-diamine + 4-ammoniobutanal ⇌ spermidine(3+) + H2O + an oxidized electron acceptor in the intracellular. Spermidine:(acceptor) oxidoreductase (EC 1.5.99.6), encoded by G655_06230. KEGG R01915.
- H(+) + AH2 + (S)-1-pyrroline-5-carboxylate ⇌ L-proline + an oxidized electron acceptor in the intracellular. L-proline:(acceptor) oxidoreductase (EC 1.5.99.8), encoded by G655_21455 or G655_02005. KEGG R01253.
- H(+) + H(+) + NADH(2-) + (S)-1-pyrroline-5-carboxylate ⇌ L-proline + NAD(+) in the intracellular. L-Proline:NAD+ 5-oxidoreductase (EC 1.5.1.2, 1.5.99.8), encoded by G655_02005 or G655_21455. KEGG R01248.
- H(+) + H(+) + NADH(2-) + 1-pyrroline-3-hydroxy-5-carboxylate ⇌ NAD(+) + trans-4-hydroxy-L-proline zwitterion in the intracellular. trans-4-Hydroxy-L-proline:NAD+ 5-oxidoreductase (EC 1.5.1.12, 1.5.1.2), encoded by G655_02005. KEGG R03291.
- H(+) + H(+) + NADPH + 1-pyrroline-3-hydroxy-5-carboxylate ⇌ NADP(+) + trans-4-hydroxy-L-proline zwitterion in the intracellular. trans-4-Hydroxy-L-proline:NADP+ 5-oxidoreductase (EC 1.5.1.12, 1.5.1.2), encoded by G655_02005. KEGG R03293.
- cis-4-hydroxy-D-proline zwitterion ⇌ trans-4-hydroxy-L-proline zwitterion in the intracellular. trans-4-Hydroxy-L-proline 2-epimerase (EC 5.1.1.8), encoded by G655_18825. KEGG R03296.
- H(+) + FADH2 + 1-pyrroline-3-hydroxy-5-carboxylate ⇌ trans-4-hydroxy-L-proline zwitterion + FAD in the intracellular. trans-4-Hydroxy-L-proline:(acceptor) oxidoreductase (EC 1.5.-.-, 1.5.1.12, 1.5.99.8), encoded by G655_02005. KEGG R03295.
- 2 H(+) + (S)-1-pyrroline-5-carboxylate + NADPH ⇌ L-proline + NADP(+) in the intracellular. L-Proline:NADP+ 5-oxidoreductase (EC 1.5.1.2), encoded by G655_02005 or G655_21455. KEGG R01251.
- 2 H2O + NADP(+) + 1-pyrroline-3-hydroxy-5-carboxylate ⇌ H(+) + 4-hydroxy-L-glutamate(1-) + NADPH in the intracellular. L-1-Pyrroline-3-hydroxy-5-carboxylate:NADP+ oxidoreductase (EC 1.5.1.12), encoded by G655_21455. KEGG R04445.
- 2 H2O + NAD(+) + 1-pyrroline-3-hydroxy-5-carboxylate ⇌ H(+) + NADH(2-) + 4-hydroxy-L-glutamate(1-) in the intracellular. L-1-Pyrroline-3-hydroxy-5-carboxylate:NAD+ oxidoreductase (EC 1.5.1.-, 1.5.1.12), encoded by G655_21455. KEGG R04444.
- H2O + L-4-hydroxyglutamate semialdehyde + NAD(+) ⇌ 2 H(+) + NADH(2-) + 4-hydroxy-L-glutamate(1-) in the intracellular. L-erythro-4-Hydroxyglutamate:NAD+ oxidoreductase (EC 1.5.1.12, 1.5.99.8), encoded by G655_21455. KEGG R05051.
- 2 H(+) + NADH(2-) + 4-guanidinobutanoic acid zwitterion ⇌ 4-guanidiniumylbutanal + H2O + NAD(+) in the intracellular. 4-Guanidinobutanal:NAD+ 1-oxidoreductase (EC 1.2.1.54), encoded by G655_27960. KEGG R03177.
- 2 H(+) + NADH(2-) + N-(3-carboxylatopropanoyl)-L-glutamate(3-) ⇌ N-succinyl-L-glutamic 5-semialdehyde(2-) + H2O + NAD(+) in the intracellular. N-succinyl-L-glutamate 5-semialdehyde:NAD+ oxidoreductase (EC 1.2.1.71), encoded by G655_20860. KEGG R05049.
- H2O + L-glutamic 5-semialdehyde zwitterion + NAD(+) ⇌ 2 H(+) + NADH(2-) + L-glutamate in the intracellular. L-Glutamate 5-semialdehyde:NAD+ oxidoreductase (EC 1.5.1.12), encoded by G655_21455. KEGG R00245.
- L-ornithinium(1+) + N-acetyl-L-glutamate(2-) ⇌ N(2)-acetyl-L-ornithine zwitterion + L-glutamate in the intracellular. N2-Acetyl-L-ornithine:L-glutamate N-acetyltransferase (EC 2.3.1.35), encoded by G655_22640 or G655_27405 or G655_28350. KEGG R02282.
- H2O + N(2)-acetyl-L-ornithine zwitterion ⇌ L-ornithinium(1+) + acetate in the intracellular. N2-Acetyl-L-ornithine amidohydrolase (EC 3.5.1.14, 3.5.1.16), encoded by G655_27405 or G655_28350 or G655_22640. KEGG R00669.
- H(+) + L-citrulline zwitterion + phosphate ⇌ L-ornithinium(1+) + carbamoyl phosphate(2-) in the intracellular. Carbamoyl-phosphate:L-ornithine carbamoyltransferase (EC 2.1.3.3), encoded by G655_07115 or G655_27220. KEGG R01398.
- H(+) + L-ornithinium(1+) ⇌ putrescine + CO(2) in the intracellular. L-ornithine carboxy-lyase (putrescine-forming) (EC 4.1.1.17), encoded by G655_23230. KEGG R00670.
- 2 H(+) + urea + H2O ⇌ CO(2) + 2 NH4(+) in the intracellular. Urea amidohydrolase (EC 3.5.1.5), encoded by G655_25660 or G655_25670 or G655_25675. KEGG R00131.
- 2 H(+) + carbamoyl phosphate(2-) + ADP ⇌ CO(2) + NH4(+) + ATP in the intracellular. ATP:carbamate phosphotransferase (EC 2.7.2.2), encoded by G655_27225. KEGG R00150.
- H(+) + L-argininium(1+) ⇌ CO(2) + agmatinium(2+) in the intracellular. L-arginine carboxy-lyase (agmatine-forming) (EC 4.1.1.19), encoded by G655_16065 or G655_25525. KEGG R00566.
- H2O + agmatinium(2+) ⇌ urea + putrescine in the intracellular. Agmatine amidinohydrolase (EC 3.5.3.11), encoded by G655_01450. KEGG R01157.
- 2 H(+) + N-carbamoylputrescinium(1+) + H2O ⇌ putrescine + CO(2) + NH4(+) in the intracellular. N-Carbamoylputrescine amidohydrolase (EC 3.5.1.53), encoded by G655_01475 or G655_19065. KEGG R01152.
- 2 H(+) + N(2)-(3-carboxylatopropionyl)-L-arginine(1-) + 2 H2O ⇌ N(2)-succinyl-L-ornithinate(1-) + CO(2) + 2 NH4(+) in the intracellular. N2-succinyl-L-arginine iminohydrolase (decarboxylating) (EC 2.6.1.69, 3.5.3.23), encoded by G655_20855. KEGG R04189.
- 3 H(+) + carbamoyl phosphate(2-) + 2 ADP + phosphate ⇌ CO(2) + NH4(+) + H2O + 2 ATP in the intracellular. Carbon-dioxide:ammonia ligase (ADP-forming,carbamate-phosphorylating) (EC 6.3.4.16), encoded by G655_27225. KEGG R00149.
- H2O + 4-guanidiniumylbutanamide(1+) ⇌ 4-guanidinobutanoic acid zwitterion + NH4(+) in the intracellular. 4-Guanidinobutanamide amidohydrolase (EC 3.5.1.4), encoded by G655_03890 or G655_07930 or G655_21840 or G655_22330. KEGG R03180.
- H2O + agmatinium(2+) ⇌ N-carbamoylputrescinium(1+) + NH4(+) in the intracellular. Agmatine iminohydrolase (EC 3.5.3.12), encoded by G655_01470 or G655_19055 or G655_19070. KEGG R01416.
- gamma-L-glutamylputrescinium(1+) + H2O + dioxygen ⇌ gamma-glutamyl-gamma-aminobutyraldehyde + NH4(+) + hydrogen peroxide in the intracellular. R07415 (EC 1.4.3.-), encoded by G655_11000 or G655_13465. KEGG R07415.
- H(+) + NH4(+) + 4-acetamidobutanal + hydrogen peroxide ⇌ H(+) + N-acetylputrescinium + H2O + dioxygen in the intracellular. N-Acetylputrescine:oxygen oxidoreductase(deaminating)(flavin-containing) (EC 1.4.3.4), encoded by G655_02145. KEGG R04025.
- putrescine + acetate ⇌ N-acetylputrescinium + H2O in the intracellular. N-Acetylputrescine acetylhydrolase (EC 3.5.1.62), encoded by G655_04130. KEGG R01156.
- hydrogen peroxide + propane-1,3-diamine + 4-ammoniobutanal ⇌ spermidine(3+) + H2O + dioxygen in the intracellular. spermidine:(acceptor) oxidoreductase (EC 1.5.3.14, 1.5.99.6), encoded by G655_06230. KEGG R01914.
- 4 H2O + 2 L-citrulline zwitterion + 2 nitric oxide + 3 NADP(+) ⇌ H(+) + 4 dioxygen + 3 NADPH + 2 L-argininium(1+) in the intracellular. L-Arginine,NADPH:oxygen oxidoreductase (nitric-oxide-forming) (EC 1.14.13.165, 1.14.13.39), encoded by G655_27215. KEGG R00557.
- L-argininium(1+) + fumarate(2-) ⇌ (N(omega)-L-arginino)succinate(1-) in the intracellular. 2-(Nomega-L-arginino)succinate arginine-lyase (fumarate-forming) (EC 4.3.2.1), encoded by G655_27700. KEGG R01086.
- H(+) + diphosphate(3-) + AMP + (N(omega)-L-arginino)succinate(1-) ⇌ L-citrulline zwitterion + ATP + L-aspartate(1-) in the intracellular. L-Citrulline:L-aspartate ligase (AMP-forming) (EC 6.3.4.5), encoded by G655_07175. KEGG R01954.
- H2O + L-argininium(1+) ⇌ NH4(+) + L-citrulline zwitterion in the intracellular. L-Arginine iminohydrolase (EC 3.5.3.15, 3.5.3.6), encoded by G655_27215. KEGG R00552.
- H2O + N-acetyl-L-citrullinate ⇌ L-citrulline zwitterion + acetate in the intracellular. N-acetyl-L-citrulline amidohydrolase (EC 3.5.1.16, 3.5.1.-), encoded by G655_27405 or G655_28350. KEGG R09107.
- L-ornithinium(1+) ⇌ L-proline + NH4(+) in the intracellular. L-ornithine ammonia-lyase (cyclizing; L-proline-forming) (EC 4.3.1.12), encoded by G655_05385 or G655_25880. KEGG R00671.
- H2O + a peptide ⇌ L-proline + a peptide in the intracellular. R00135 (EC 3.4.11.5), encoded by G655_26750. KEGG R00135.
- pyruvate + L-argininium(1+) ⇌ 5-guanidino-2-oxopentanoate + L-alanine zwitterion in the intracellular. L-arginine:pyruvate aminotransferase (EC 2.6.1.84), encoded by G655_26225. KEGG R08197.
- putrescine + pyruvate ⇌ L-alanine zwitterion + 4-ammoniobutanal in the intracellular. putrescine:pyruvate aminotransferase (EC 2.6.1.-), encoded by G655_01505. KEGG R08714.
- H2O + 4-ammoniobutanal + NAD(+) ⇌ 2 H(+) + NADH(2-) + 4-aminobutanoate in the intracellular. 4-aminobutanal:NAD+ 1-oxidoreductase (EC 1.2.1.-, 1.2.1.19, 1.2.1.3), encoded by G655_27960 or G655_13995. KEGG R02549.
- H(+) + CoA + N(2)-(3-carboxylatopropionyl)-L-arginine(1-) ⇌ L-argininium(1+) + succinyl-CoA(5-) in the intracellular. succinyl-CoA:L-arginine N2-succinyltransferase (EC 2.3.1.109), encoded by G655_20865 or G655_20870. KEGG R00832.
- succinate(2-) + L-glutamate ⇌ N-(3-carboxylatopropanoyl)-L-glutamate(3-) + H2O in the intracellular. N-succinyl-L-glutamate amidohydrolase (EC 3.5.1.96), encoded by G655_20845. KEGG R00411.
- ATP + L-glutamate ⇌ L-gamma-glutamyl phosphate(2-) + ADP in the intracellular. ATP:L-glutamate 5-phosphotransferase (EC 2.7.2.11), encoded by G655_24060. KEGG R00239.
- H(+) + L-gamma-glutamyl phosphate(2-) + NADPH ⇌ L-glutamic 5-semialdehyde zwitterion + NADP(+) + phosphate in the intracellular. L-glutamate-5-semialdehyde:NADP+ 5-oxidoreductase (phosphorylating) (EC 1.2.1.41), encoded by G655_04645. KEGG R03313.
- ATP + N-acetyl-L-glutamate(2-) ⇌ N-acetyl-L-gamma-glutamyl phosphate(3-) + ADP in the intracellular. ATP:N-acetyl-L-glutamate 5-phosphotransferase (EC 2.7.2.8), encoded by G655_28015. KEGG R02649.
- pyruvate + glyoxylate ⇌ D-4-hydroxy-2-oxoglutarate in the intracellular. D-4-Hydroxy-2-oxoglutarate glyoxylate-lyase (EC 4.1.1.3, 4.1.2.14, 4.1.3.16), encoded by G655_08940 or G655_09140. KEGG R00471.

Genes: G655_25660, G655_25670, G655_25675, G655_27225, G655_07175, G655_27700, G655_09460, G655_24175, G655_02240, G655_26525, G655_26530, G655_01490, G655_01500, G655_07980, G655_14905, G655_17385, G655_26945, G655_28950, G655_29025, G655_17020, G655_18480, G655_21455, G655_16745, G655_25150, G655_03225, G655_25145, G655_07115, G655_27220, G655_22640, G655_27395, G655_28015, G655_03265, G655_02685, G655_20875, G655_27405, G655_28350, G655_02005, G655_26750, G655_08940, G655_09140, G655_26225, G655_27960, G655_03890, G655_07930, G655_21840, G655_22330, G655_16065, G655_25525, G655_01450, G655_01470, G655_19055, G655_19070, G655_01475, G655_19065, G655_20865, G655_20870, G655_20855, G655_20860, G655_20845, G655_23230, G655_24060, G655_04645, G655_11000, G655_13465, G655_01505, G655_13995, G655_04130, G655_02145, G655_27215, G655_05385, G655_25880, G655_06230, G655_18825

Subsystem: Arginine and proline metabolism